One subsystem of 29349.0 (lanl/friendlyNets), a genome-scale metabolic model of Alkalithermobacter paradoxus: 4 reactions and 13 genes.
The model file names no subsystems; reactions are grouped by the subsystem or pathway that their identifiers have in BiGG, VMH, KEGG or MetaCyc, so a group may be only a fragment of its pathway.

- ATP + Pyruvate + H2CO3 → Oxaloacetate + ADP + Phosphate + H+ in the cytosol. Pyruvate:carbon-dioxide ligase (ADP-forming) (EC 6.4.1.1), encoded by WP_079411013.1.
- Succinate + ATP + CoA → Succinyl-CoA + ADP + Phosphate in the cytosol. Succinate:CoA ligase (ADP-forming) (EC 6.2.1.5), encoded by WP_079411181.1 and WP_079411180.1.
- L-Malate ⇌ H2O + Fumarate in the cytosol. (S)-malate hydro-lyase (fumarate-forming) (EC 4.2.1.2), encoded by WP_079412398.1 or WP_079412396.1.
- CoA + 2-Oxoglutarate + 2 Oxidizedferredoxin → CO2 + H+ + Succinyl-CoA + 2 Reducedferredoxin in the cytosol. 2-oxoglutarate:ferredoxin oxidoreductase (decarboxylating) (EC 1.2.7.3), encoded by WP_079410876.1 or WP_079413658.1 or WP_079410871.1 or WP_079413664.1 or WP_079410874.1 or WP_079413660.1 or WP_079410873.1 or WP_079413662.1.

Subsystem: Citrate cycle (TCA cycle)